Nucleotide excision repair - Streptococcus mutans GS-5 (serotype c)
KEGG pathway smut03420
Organism: Streptococcus mutans GS-5 (serotype c) (Prokaryotes > Bacteria > Bacilli > Streptococcus)
The steps and any description are KEGG's general ones. This genome's genes are matched to them by orthology.
Class: Genetic Information Processing > Replication and repair

Nucleotide excision repair (NER) is a mechanism to recognize and repair bulky DNA damage caused by compounds, environmental carcinogens, and exposure to UV-light. In humans hereditary defects in the NER pathway are linked to at least three diseases: xeroderma pigmentosum (XP), Cockayne syndrome (CS), and trichothiodystrophy (TTD). The repair of damaged DNA involves at least 30 polypeptides within two different sub-pathways of NER known as transcription-coupled repair (TCR-NER) and global genome repair (GGR-NER). TCR refers to the expedited repair of lesions located in the actively transcribed strand of genes by RNA polymerase II (RNAP II). In GGR-NER the first step of damage recognition involves XPC-hHR23B complex together with XPE complex (in prokaryotes, uvrAB complex). The following steps of GGR-NER and TCR-NER are similar.

Genes
- SMUGS5_00030: transcription-repair coupling factor [K03723; EC 5.6.2.4]
- SMUGS5_03575: excinuclease ABC subunit B [K03702]
- uvrC (SMUGS5_05535): excinuclease ABC subunit C [K03703]
- SMUGS5_05220: ATP-dependent DNA helicase [K03657; EC 5.6.2.4]
- SMUGS5_01195: DNA polymerase I [K02335; EC 2.7.7.7]
- ligA (SMUGS5_06950): NAD-dependent DNA ligase LigA [K01972; EC 6.5.1.2]
